Glycerophospholipid metabolism in Clostridium botulinum A str ATCC 3502
Subsystem of EMBL GEMs Clostridium botulinum A str ATCC 3502, a genome-scale metabolic model of Clostridium botulinum A str ATCC 3502. It holds 95 reactions and 15 genes.
The model file names no subsystems; reactions are grouped by the subsystem or pathway that their identifiers have in BiGG, VMH, KEGG or MetaCyc, so a group may be only a fragment of its pathway.

1. 2-acyl-glycerophospho-ethanolamine acyltransferase (n-C14:1) (2AGPEAT141)
   2-Acyl-sn-glycero-3-phosphoethanolamine (n-C14:1) + ATP + Tetradecenoate (n-C14:1) => AMP + Phosphatidylethanolamine (ditetradec-7-enoyl, n-C14:1) + Diphosphate  (cytosol)
   Genes: YP_001255080.1

2. 2-acyl-glycerophospho-glycerol acyltransferase (n-C14:1) (2AGPGAT141)
   2-Acyl-sn-glycero-3-phosphoglycerol (n-C14:1) + ATP + Tetradecenoate (n-C14:1) => AMP + Phosphatidylglycerol (ditetradec-7-enoyl, n-C14:1) + Diphosphate  (cytosol)
   Genes: YP_001255080.1

3. Diacylglycerol kinase (n-C12:0) (DAGK120)
   1,2-Diacyl-sn-glycerol (didodecanoyl, n-C12:0) + ATP => ADP + H+ + 1,2-didodecanoyl-sn-glycerol 3-phosphate  (cytosol)
   Genes: YP_001255440.1

4. CDP-diacylglycerol synthetase (n-C12:0) (DASYN120), EC 2.7.7.41
   CTP + H+ + 1,2-didodecanoyl-sn-glycerol 3-phosphate => CDP-1,2-didodecanoylglycerol + Diphosphate  (cytosol)
   Genes: YP_001254912.1 or YP_001254928.1

5. Phosphatidylglycerol synthase (n-C12:0) (PGSA120), EC 2.7.8.5
   CDP-1,2-didodecanoylglycerol + Glycerol 3-phosphate => CMP + H+ + Phosphatidylglycerophosphate (didodecanoyl, n-C12:0)  (cytosol)
   Genes: YP_001254901.1

6. Phosphatidylserine syntase (n-C12:0) (PSSA120), EC 2.7.8.8
   CDP-1,2-didodecanoylglycerol + L-Serine => CMP + H+ + Phosphatidylserine (didodecanoyl, n-C12:0)  (cytosol)
   Genes: YP_001252742.1

7. Phosphatidylserine decarboxylase (n-C12:0) (PSD120), EC 4.1.1.65
   H+ + Phosphatidylserine (didodecanoyl, n-C12:0) => CO2 + Phosphatidylethanolamine (didodecanoyl, n-C12:0)  (cytosol)
   Genes: YP_001252573.1

8. Diacylglycerol kinase (n-C14:0) (DAGK140)
   1,2-Diacyl-sn-glycerol (ditetradecanoyl, n-C14:0) + ATP => ADP + H+ + 1,2-ditetradecanoyl-sn-glycerol 3-phosphate  (cytosol)
   Genes: YP_001255440.1

9. CDP-diacylglycerol synthetase (n-C14:0) (DASYN140), EC 2.7.7.41
   CTP + H+ + 1,2-ditetradecanoyl-sn-glycerol 3-phosphate => CDP-1,2-ditetradecanoylglycerol + Diphosphate  (cytosol)
   Genes: YP_001254912.1 or YP_001254928.1

10. Phosphatidylglycerol synthase (n-C14:0) (PGSA140)
   CDP-1,2-ditetradecanoylglycerol + Glycerol 3-phosphate => CMP + H+ + Phosphatidylglycerophosphate (ditetradecanoyl, n-C14:0)  (cytosol)
   Genes: YP_001254901.1

11. Phosphatidylserine syntase (n-C14:0) (PSSA140)
   CDP-1,2-ditetradecanoylglycerol + L-Serine => CMP + H+ + Phosphatidylserine (ditetradecanoyl, n-C14:0)  (cytosol)
   Genes: YP_001252742.1

12. Phosphatidylserine decarboxylase (n-C14:0) (PSD140)
   H+ + Phosphatidylserine (ditetradecanoyl, n-C14:0) => CO2 + Phosphatidylethanolamine (ditetradecanoyl, n-C14:0)  (cytosol)
   Genes: YP_001252573.1

13. Diacylglycerol kinase (n-C16:0) (DAGK160), EC 2.7.1.107
   1,2-Diacyl-sn-glycerol (dihexadecanoyl, n-C16:0) + ATP => ADP + H+ + 1,2-dihexadecanoyl-sn-glycerol 3-phosphate  (cytosol)
   Genes: YP_001255440.1

14. CDP-diacylglycerol synthetase (n-C16:0) (DASYN160), EC 2.7.7.41
   CTP + H+ + 1,2-dihexadecanoyl-sn-glycerol 3-phosphate => CDP-1,2-dihexadecanoylglycerol + Diphosphate  (cytosol)
   Genes: YP_001254912.1 or YP_001254928.1

15. Phosphatidylglycerol synthase (n-C16:0) (PGSA160), EC 2.7.8.5
   CDP-1,2-dihexadecanoylglycerol + Glycerol 3-phosphate => CMP + H+ + Phosphatidylglycerophosphate (dihexadecanoyl, n-C16:0)  (cytosol)
   Genes: YP_001254901.1

16. Phosphatidylserine syntase (n-C16:0) (PSSA160), EC 2.7.8.8
   CDP-1,2-dihexadecanoylglycerol + L-Serine => CMP + H+ + Phosphatidylserine (dihexadecanoyl, n-C16:0)  (cytosol)
   Genes: YP_001252742.1

17. Phosphatidylserine decarboxylase (n-C16:0) (PSD160), EC 4.1.1.65
   H+ + Phosphatidylserine (dihexadecanoyl, n-C16:0) => CO2 + Phosphatidylethanolamine (dihexadecanoyl, n-C16:0)  (cytosol)
   Genes: YP_001252573.1

18. Diacylglycerol kinase (n-C16:1) (DAGK161)
   1,2-Diacyl-sn-glycerol (dihexadec-9-enoyl, n-C16:1) + ATP => ADP + H+ + 1,2-dihexadec-9-enoyl-sn-glycerol 3-phosphate  (cytosol)
   Genes: YP_001255440.1

19. CDP-diacylglycerol synthetase (n-C16:1) (DASYN161), EC 2.7.7.41
   CTP + H+ + 1,2-dihexadec-9-enoyl-sn-glycerol 3-phosphate => CDP-1,2-dihexadec-9-enoylglycerol + Diphosphate  (cytosol)
   Genes: YP_001254912.1 or YP_001254928.1

20. Phosphatidylglycerol synthase (n-C16:1) (PGSA161), EC 2.7.8.5
   CDP-1,2-dihexadec-9-enoylglycerol + Glycerol 3-phosphate => CMP + H+ + Phosphatidylglycerophosphate (dihexadec-9-enoyl, n-C16:1)  (cytosol)
   Genes: YP_001254901.1

21. Phosphatidylserine syntase (n-C16:1) (PSSA161), EC 2.7.8.8
   CDP-1,2-dihexadec-9-enoylglycerol + L-Serine => CMP + H+ + Phosphatidylserine (dihexadec-9-enoyl, n-C16:1)  (cytosol)
   Genes: YP_001252742.1

22. Phosphatidylserine decarboxylase (n-C16:1) (PSD161), EC 4.1.1.65
   H+ + Phosphatidylserine (dihexadec-9-enoyl, n-C16:1) => CO2 + Phosphatidylethanolamine (dihexadec-9enoyl, n-C16:1)  (cytosol)
   Genes: YP_001252573.1

23. Diacylglycerol kinase (n-C18:0) (DAGK180)
   1,2-Diacyl-sn-glycerol (dioctadecanoyl, n-C18:0) + ATP => ADP + H+ + 1,2-dioctadecanoyl-sn-glycerol 3-phosphate  (cytosol)
   Genes: YP_001255440.1

24. CDP-diacylglycerol synthetase (n-C18:0) (DASYN180), EC 2.7.7.41
   CTP + H+ + 1,2-dioctadecanoyl-sn-glycerol 3-phosphate => CDP-1,2-dioctadecanoylglycerol + Diphosphate  (cytosol)
   Genes: YP_001254912.1 or YP_001254928.1

25. Phosphatidylglycerol synthase (n-C18:0) (PGSA180), EC 2.7.8.5
   CDP-1,2-dioctadecanoylglycerol + Glycerol 3-phosphate => CMP + H+ + Phosphatidylglycerophosphate (dioctadecanoyl, n-C18:0)  (cytosol)
   Genes: YP_001254901.1

26. Phosphatidylserine syntase (n-C18:0) (PSSA180), EC 2.7.8.8
   CDP-1,2-dioctadecanoylglycerol + L-Serine => CMP + H+ + Phosphatidylserine (dioctadecanoyl, n-C18:0)  (cytosol)
   Genes: YP_001252742.1

27. Phosphatidylserine decarboxylase (n-C18:0) (PSD180), EC 4.1.1.65
   H+ + Phosphatidylserine (dioctadecanoyl, n-C18:0) => CO2 + Phosphatidylethanolamine (dioctadecanoyl, n-C18:0)  (cytosol)
   Genes: YP_001252573.1

28. Diacylglycerol kinase (n-C18:1) (DAGK181)
   1,2-Diacyl-sn-glycerol (dioctadec-11-enoyl, n-C18:1) + ATP => ADP + H+ + 1,2-dioctadec-11-enoyl-sn-glycerol 3-phosphate  (cytosol)
   Genes: YP_001255440.1

29. CDP-diacylglycerol synthetase (n-C18:1) (DASYN181), EC 2.7.7.41
   CTP + H+ + 1,2-dioctadec-11-enoyl-sn-glycerol 3-phosphate => CDP-1,2-dioctadec-11-enoylglycerol + Diphosphate  (cytosol)
   Genes: YP_001254912.1 or YP_001254928.1

30. Phosphatidylglycerol synthase (n-C18:1) (PGSA181), EC 2.7.8.5
   CDP-1,2-dioctadec-11-enoylglycerol + Glycerol 3-phosphate => CMP + H+ + Phosphatidylglycerophosphate (dioctadec-11-enoyl, n-C18:1)  (cytosol)
   Genes: YP_001254901.1

31. Phosphatidylserine syntase (n-C18:1) (PSSA181), EC 2.7.8.8
   CDP-1,2-dioctadec-11-enoylglycerol + L-Serine => CMP + H+ + Phosphatidylserine (dioctadec-11-enoyl, n-C18:1)  (cytosol)
   Genes: YP_001252742.1

32. Phosphatidylserine decarboxylase (n-C18:1) (PSD181), EC 4.1.1.65
   H+ + Phosphatidylserine (dioctadec-11-enoyl, n-C18:1) => CO2 + Phosphatidylethanolamine (dioctadec-11-enoyl, n-C18:1)  (cytosol)
   Genes: YP_001252573.1

33. Lysophospholipase L2 (2-acylglycerophosphoethanolamine, n-C16:0) (LPLIPAL2E160), EC 3.1.1.5
   2-Acyl-sn-glycero-3-phosphoethanolamine (n-C16:0) + H2O => Sn-Glycero-3-phosphoethanolamine + H+ + Hexadecanoate (n-C16:0)  (cytosol)
   Genes: YP_001253049.1

34. Glycerophosphodiester phosphodiesterase (Glycerophosphoethanolamine) (GPDDA2), EC 3.1.4.46
   Sn-Glycero-3-phosphoethanolamine + H2O => Ethanolamine + Glycerol 3-phosphate + H+  (cytosol)
   Genes: YP_001253715.1 or YP_001255422.1

35. Glycerol-3-phosphate acyltransferase (C12:0) (G3PAT120), EC 2.3.1.15
   Dodecanoyl-ACP (n-C12:0ACP) + Glycerol 3-phosphate => 1-dodecanoyl-sn-glycerol 3-phosphate + Acyl carrier protein  (cytosol)
   Genes: YP_001254955.1

36. 1-tetradecanoyl-sn-glycerol 3-phosphate O-acyltransferase (n-C12:0) (AGPAT120), EC 2.3.1.51
   1-dodecanoyl-sn-glycerol 3-phosphate + Dodecanoyl-ACP (n-C12:0ACP) => Acyl carrier protein + 1,2-didodecanoyl-sn-glycerol 3-phosphate  (cytosol)
   Genes: YP_001252752.1 or YP_001252960.1

37. Glycerol-3-phosphate acyltransferase (C14:0) (G3PAT140), EC 2.3.1.15
   Glycerol 3-phosphate + Myristoyl-ACP (n-C14:0ACP) => 1-tetradecanoyl-sn-glycerol 3-phosphate + Acyl carrier protein  (cytosol)
   Genes: YP_001254955.1

38. 1-tetradecanoyl-sn-glycerol 3-phosphate O-acyltransferase (n-C14:0) (AGPAT140), EC 2.3.1.51
   1-tetradecanoyl-sn-glycerol 3-phosphate + Myristoyl-ACP (n-C14:0ACP) => Acyl carrier protein + 1,2-ditetradecanoyl-sn-glycerol 3-phosphate  (cytosol)
   Genes: YP_001252752.1 or YP_001252960.1

39. Glycerol-3-phosphate acyltransferase (C16:0) (G3PAT160), EC 2.3.1.15
   Glycerol 3-phosphate + Palmitoyl-ACP (n-C16:0ACP) => 1-hexadecanoyl-sn-glycerol 3-phosphate + Acyl carrier protein  (cytosol)
   Genes: YP_001254955.1

40. 1-hexadecanoyl-sn-glycerol 3-phosphate O-acyltransferase (n-C16:0) (AGPAT160), EC 2.3.1.51
   1-hexadecanoyl-sn-glycerol 3-phosphate + Palmitoyl-ACP (n-C16:0ACP) => Acyl carrier protein + 1,2-dihexadecanoyl-sn-glycerol 3-phosphate  (cytosol)
   Genes: YP_001252752.1 or YP_001252960.1

41. Glycerol-3-phosphate acyltransferase (C16:1) (G3PAT161), EC 2.3.1.15
   Glycerol 3-phosphate + Cis-hexadec-9-enoyl-[acyl-carrier protein] (n-C16:1) => 1-hexadec-9-enoyl-sn-glycerol 3-phosphate + Acyl carrier protein  (cytosol)
   Genes: YP_001254955.1

42. 1-hexadec-7-enoyl-sn-glycerol 3-phosphate O-acyltransferase (n-C16:1) (AGPAT161), EC 2.3.1.51
   1-hexadec-9-enoyl-sn-glycerol 3-phosphate + Cis-hexadec-9-enoyl-[acyl-carrier protein] (n-C16:1) => Acyl carrier protein + 1,2-dihexadec-9-enoyl-sn-glycerol 3-phosphate  (cytosol)
   Genes: YP_001252752.1 or YP_001252960.1

43. Glycerol-3-phosphate acyltransferase (C18:0) (G3PAT180), EC 2.3.1.15
   Glycerol 3-phosphate + Octadecanoyl-ACP (n-C18:0ACP) => 1-octadecanoyl-sn-glycerol 3-phosphate + Acyl carrier protein  (cytosol)
   Genes: YP_001254955.1

44. 1-octadecanoyl-sn-glycerol 3-phosphate O-acyltransferase (n-C18:0) (AGPAT180), EC 2.3.1.51
   1-octadecanoyl-sn-glycerol 3-phosphate + Octadecanoyl-ACP (n-C18:0ACP) => Acyl carrier protein + 1,2-dioctadecanoyl-sn-glycerol 3-phosphate  (cytosol)
   Genes: YP_001252752.1 or YP_001252960.1

45. Glycerol-3-phosphate acyltransferase (C18:1) (G3PAT181), EC 2.3.1.15
   Glycerol 3-phosphate + Cis-octadec-11-enoyl-[acyl-carrier protein] (n-C18:1) => 1-octadec-11-enoyl-sn-glycerol 3-phosphate + Acyl carrier protein  (cytosol)
   Genes: YP_001254955.1

46. 1-octadec-7-enoyl-sn-glycerol 3-phosphate O-acyltransferase (n-C18:1) (AGPAT181), EC 2.3.1.51
   1-octadec-11-enoyl-sn-glycerol 3-phosphate + Cis-octadec-11-enoyl-[acyl-carrier protein] (n-C18:1) => Acyl carrier protein + 1,2-dioctadec-11-enoyl-sn-glycerol 3-phosphate  (cytosol)
   Genes: YP_001252752.1 or YP_001252960.1

47. Glycerol-3-phosphate dehydrogenase (NAD) (G3PD1), EC 1.1.1.94
   Glycerol 3-phosphate + NAD+ <=> Dihydroxyacetone phosphate + H+ + NADH  (cytosol)
   Genes: YP_001253599.1

48. 2-acyl-glycerophospho-ethanolamine acyltransferase (n-C16:0) (2AGPEAT160), EC 2.3.1.40
   2-Acyl-sn-glycero-3-phosphoethanolamine (n-C16:0) + ATP + Hexadecanoate (n-C16:0) => AMP + Phosphatidylethanolamine (dihexadecanoyl, n-C16:0) + Diphosphate  (cytosol)
   Genes: YP_001255080.1

49. 2-acyl-glycerophospho-glycerol acyltransferase (n-C16:0) (2AGPGAT160)
   2-Acyl-sn-glycero-3-phosphoglycerol (n-C16:0) + ATP + Hexadecanoate (n-C16:0) => AMP + Phosphatidylglycerol (dihexadecanoyl, n-C16:0) + Diphosphate  (cytosol)
   Genes: YP_001255080.1

50. Lysophospholipase L2 (2-acylglycerophosphoethanolamine, n-C16:1) (LPLIPAL2E161)
   2-Acyl-sn-glycero-3-phosphoethanolamine (n-C16:1) + H2O => Sn-Glycero-3-phosphoethanolamine + H+ + Hexadecenoate (n-C16:1)  (cytosol)

51. 2-acyl-glycerophospho-ethanolamine acyltransferase (n-C16:1) (2AGPEAT161)
   2-Acyl-sn-glycero-3-phosphoethanolamine (n-C16:1) + ATP + Hexadecenoate (n-C16:1) => AMP + Phosphatidylethanolamine (dihexadec-9enoyl, n-C16:1) + Diphosphate  (cytosol)
   Genes: YP_001255080.1

52. 2-acyl-glycerophospho-glycerol acyltransferase (n-C16:1) (2AGPGAT161)
   2-Acyl-sn-glycero-3-phosphoglycerol (n-C16:1) + ATP + Hexadecenoate (n-C16:1) => AMP + Phosphatidylglycerol (dihexadec-9-enoyl, n-C16:1) + Diphosphate  (cytosol)
   Genes: YP_001255080.1

53. Lysophospholipase L2 (2-acylglycerophosphoethanolamine, n-C18:0) (LPLIPAL2E180), EC 3.1.1.5
   2-Acyl-sn-glycero-3-phosphoethanolamine (n-C18:0) + H2O => Sn-Glycero-3-phosphoethanolamine + H+ + Octadecanoate (n-C18:0)  (cytosol)
   Genes: YP_001253049.1

54. 2-acyl-glycerophospho-ethanolamine acyltransferase (n-C18:0) (2AGPEAT180), EC 2.3.1.40
   2-Acyl-sn-glycero-3-phosphoethanolamine (n-C18:0) + ATP + Octadecanoate (n-C18:0) => AMP + Phosphatidylethanolamine (dioctadecanoyl, n-C18:0) + Diphosphate  (cytosol)
   Genes: YP_001255080.1

55. 2-acyl-glycerophospho-glycerol acyltransferase (n-C18:0) (2AGPGAT180)
   2-Acyl-sn-glycero-3-phosphoglycerol (n-C18:0) + ATP + Octadecanoate (n-C18:0) => AMP + Phosphatidylglycerol (dioctadecanoyl, n-C18:0) + Diphosphate  (cytosol)
   Genes: YP_001255080.1

56. Lysophospholipase L2 (2-acylglycerophosphoglycerol, n-C12:0) (LPLIPAL2G120)
   2-Acyl-sn-glycero-3-phosphoglycerol (n-C12:0) + H2O => Dodecanoate (n-C12:0) + Glycerophosphoglycerol + H+  (cytosol)

57. 2-acyl-glycerophospho-glycerol acyltransferase (n-C12:0) (2AGPGAT120)
   2-Acyl-sn-glycero-3-phosphoglycerol (n-C12:0) + ATP + Dodecanoate (n-C12:0) => AMP + Phosphatidylglycerol (didodecanoyl, n-C12:0) + Diphosphate  (cytosol)
   Genes: YP_001255080.1

58. Glycerophosphodiester phosphodiesterase (Glycerophosphoglycerol) (GPDDA4), EC 3.1.4.46
   Glycerophosphoglycerol + H2O => Glycerol + Glycerol 3-phosphate + H+  (cytosol)
   Genes: YP_001253715.1 or YP_001255422.1

59. Lysophospholipase L2 (2-acylglycerophosphoglycerol, n-C14:0) (LPLIPAL2G140)
   2-Acyl-sn-glycero-3-phosphoglycerol (n-C14:0) + H2O => Glycerophosphoglycerol + H+ + Tetradecanoate (n-C14:0)  (cytosol)

60. 2-acyl-glycerophospho-glycerol acyltransferase (n-C14:0) (2AGPGAT140)
   2-Acyl-sn-glycero-3-phosphoglycerol (n-C14:0) + ATP + Tetradecanoate (n-C14:0) => AMP + Phosphatidylglycerol (ditetradecanoyl, n-C14:0) + Diphosphate  (cytosol)
   Genes: YP_001255080.1

61. Lysophospholipase L2 (2-acylglycerophosphoglycerol, n-C16:0) (LPLIPAL2G160)
   2-Acyl-sn-glycero-3-phosphoglycerol (n-C16:0) + H2O => Glycerophosphoglycerol + H+ + Hexadecanoate (n-C16:0)  (cytosol)

62. Lysophospholipase L2 (2-acylglycerophosphoglycerol, n-C16:1) (LPLIPAL2G161)
   2-Acyl-sn-glycero-3-phosphoglycerol (n-C16:1) + H2O => Glycerophosphoglycerol + H+ + Hexadecenoate (n-C16:1)  (cytosol)

63. Lysophospholipase L2 (2-acylglycerophosphoglycerol, n-C18:0) (LPLIPAL2G180)
   2-Acyl-sn-glycero-3-phosphoglycerol (n-C18:0) + H2O => Glycerophosphoglycerol + H+ + Octadecanoate (n-C18:0)  (cytosol)

64. Lysophospholipase L2 (2-acylglycerophosphoglycerol, n-C18:1) (LPLIPAL2G181)
   2-Acyl-sn-glycero-3-phosphoglycerol (n-C18:1) + H2O => Glycerophosphoglycerol + H+ + Octadecenoate (n-C18:1)  (cytosol)

65. 2-acyl-glycerophospho-glycerol acyltransferase (n-C18:1) (2AGPGAT181)
   2-Acyl-sn-glycero-3-phosphoglycerol (n-C18:1) + ATP + Octadecenoate (n-C18:1) => AMP + Phosphatidylglycerol (dioctadec-11-enoyl, n-C18:1) + Diphosphate  (cytosol)
   Genes: YP_001255080.1

66. Phosphatidate phosphatase (periplasmic, n-C12:0) (PAPA120pp)
   H2O + 1,2-didodecanoyl-sn-glycerol 3-phosphate => 1,2-Diacyl-sn-glycerol (didodecanoyl, n-C12:0) + Phosphate  (periplasm)

67. Phosphatidate phosphatase (periplasmic, n-C14:0) (PAPA140pp)
   H2O + 1,2-ditetradecanoyl-sn-glycerol 3-phosphate => 1,2-Diacyl-sn-glycerol (ditetradecanoyl, n-C14:0) + Phosphate  (periplasm)

68. Phosphatidate phosphatase (periplasmic, n-C16:0) (PAPA160pp), EC 3.1.3.4
   H2O + 1,2-dihexadecanoyl-sn-glycerol 3-phosphate => 1,2-Diacyl-sn-glycerol (dihexadecanoyl, n-C16:0) + Phosphate  (periplasm)

69. Phosphatidate phosphatase (periplasmic, n-C16:1) (PAPA161pp)
   H2O + 1,2-dihexadec-9-enoyl-sn-glycerol 3-phosphate => 1,2-Diacyl-sn-glycerol (dihexadec-9-enoyl, n-C16:1) + Phosphate  (periplasm)

70. Phosphatidate phosphatase (periplasmic, n-C18:0) (PAPA180pp)
   H2O + 1,2-dioctadecanoyl-sn-glycerol 3-phosphate => 1,2-Diacyl-sn-glycerol (dioctadecanoyl, n-C18:0) + Phosphate  (periplasm)

71. Phosphatidate phosphatase (periplasmic, n-C18:1) (PAPA181pp)
   H2O + 1,2-dioctadec-11-enoyl-sn-glycerol 3-phosphate => 1,2-Diacyl-sn-glycerol (dioctadec-11-enoyl, n-C18:1) + Phosphate  (periplasm)

72. Phosphatidylglycerol phosphate phosphatase (periplasm, n-C14:0) (PGPP120pp), EC 3.1.3.27
   H2O + Phosphatidylglycerophosphate (didodecanoyl, n-C12:0) => Phosphatidylglycerol (didodecanoyl, n-C12:0) + Phosphate  (periplasm)

73. Phospholipase A1 (phosphatidylglycerol, n-C12:0) (periplasm) (PLIPA1G120pp)
   H2O + Phosphatidylglycerol (didodecanoyl, n-C12:0) => 2-Acyl-sn-glycero-3-phosphoglycerol (n-C12:0) + Dodecanoate (n-C12:0) + H+  (periplasm)

74. Phosphatidylglycerol phosphate phosphatase (periplasm, n-C14:0) (PGPP140pp)
   H2O + Phosphatidylglycerophosphate (ditetradecanoyl, n-C14:0) => Phosphatidylglycerol (ditetradecanoyl, n-C14:0) + Phosphate  (periplasm)

75. Phospholipase A1 (phosphatidylglycerol, n-C14:0) (periplasm) (PLIPA1G140pp)
   H2O + Phosphatidylglycerol (ditetradecanoyl, n-C14:0) => 2-Acyl-sn-glycero-3-phosphoglycerol (n-C14:0) + H+ + Tetradecanoate (n-C14:0)  (periplasm)

76. Phosphatidylglycerol phosphate phosphatase (periplasm, n-C16:0) (PGPP160pp), EC 3.1.3.27
   H2O + Phosphatidylglycerophosphate (dihexadecanoyl, n-C16:0) => Phosphatidylglycerol (dihexadecanoyl, n-C16:0) + Phosphate  (periplasm)

77. Phospholipase A1 (phosphatidylglycerol, n-C16:0) (periplasm) (PLIPA1G160pp)
   H2O + Phosphatidylglycerol (dihexadecanoyl, n-C16:0) => 2-Acyl-sn-glycero-3-phosphoglycerol (n-C16:0) + H+ + Hexadecanoate (n-C16:0)  (periplasm)

78. Phosphatidylglycerol phosphate phosphatase (periplasm, n-C16:1) (PGPP161pp), EC 3.1.3.27
   H2O + Phosphatidylglycerophosphate (dihexadec-9-enoyl, n-C16:1) => Phosphatidylglycerol (dihexadec-9-enoyl, n-C16:1) + Phosphate  (periplasm)

79. Phospholipase A1 (phosphatidylglycerol, n-C16:1) (periplasm) (PLIPA1G161pp)
   H2O + Phosphatidylglycerol (dihexadec-9-enoyl, n-C16:1) => 2-Acyl-sn-glycero-3-phosphoglycerol (n-C16:1) + H+ + Hexadecenoate (n-C16:1)  (periplasm)

80. Phosphatidylglycerol phosphate phosphatase (periplasm, n-C18:0) (PGPP180pp), EC 3.1.3.27
   H2O + Phosphatidylglycerophosphate (dioctadecanoyl, n-C18:0) => Phosphatidylglycerol (dioctadecanoyl, n-C18:0) + Phosphate  (periplasm)

81. Phospholipase A1 (phosphatidylglycerol, n-C18:0) (periplasm) (PLIPA1G180pp)
   H2O + Phosphatidylglycerol (dioctadecanoyl, n-C18:0) => 2-Acyl-sn-glycero-3-phosphoglycerol (n-C18:0) + H+ + Octadecanoate (n-C18:0)  (periplasm)

82. Phosphatidylglycerol phosphate phosphatase (periplasm, n-C18:1) (PGPP181pp), EC 3.1.3.27
   H2O + Phosphatidylglycerophosphate (dioctadec-11-enoyl, n-C18:1) => Phosphatidylglycerol (dioctadec-11-enoyl, n-C18:1) + Phosphate  (periplasm)

83. Phospholipase A1 (phosphatidylglycerol, n-C18:1) (periplasm) (PLIPA1G181pp)
   H2O + Phosphatidylglycerol (dioctadec-11-enoyl, n-C18:1) => 2-Acyl-sn-glycero-3-phosphoglycerol (n-C18:1) + H+ + Octadecenoate (n-C18:1)  (periplasm)

84. Phospholipase A1 (phosphatidylethanolamine, n-C14:1) (periplasm) (PLIPA1E141pp)
   H2O + Phosphatidylethanolamine (ditetradec-7-enoyl, n-C14:1) => 2-Acyl-sn-glycero-3-phosphoethanolamine (n-C14:1) + H+ + Tetradecenoate (n-C14:1)  (periplasm)

85. Phospholipase A1 (phosphatidylethanolamine, n-C16:0) (periplasm) (PLIPA1E160pp), EC 3.1.1.32
   H2O + Phosphatidylethanolamine (dihexadecanoyl, n-C16:0) => 2-Acyl-sn-glycero-3-phosphoethanolamine (n-C16:0) + H+ + Hexadecanoate (n-C16:0)  (periplasm)

86. Phospholipase A1 (phosphatidylethanolamine, n-C16:1) (periplasm) (PLIPA1E161pp)
   H2O + Phosphatidylethanolamine (dihexadec-9enoyl, n-C16:1) => 2-Acyl-sn-glycero-3-phosphoethanolamine (n-C16:1) + H+ + Hexadecenoate (n-C16:1)  (periplasm)

87. Phospholipase A1 (phosphatidylethanolamine, n-C18:0) (periplasm) (PLIPA1E180pp), EC 3.1.1.32
   H2O + Phosphatidylethanolamine (dioctadecanoyl, n-C18:0) => 2-Acyl-sn-glycero-3-phosphoethanolamine (n-C18:0) + H+ + Octadecanoate (n-C18:0)  (periplasm)

88. Phospholipase A1 (phosphatidylglycerol, n-C14:1) (periplasm) (PLIPA1G141pp)
   H2O + Phosphatidylglycerol (ditetradec-7-enoyl, n-C14:1) => 2-Acyl-sn-glycero-3-phosphoglycerol (n-C14:1) + H+ + Tetradecenoate (n-C14:1)  (periplasm)

89. Phospholipase A2 (phosphatidylethanolamine, n-C12:0) (periplasm) (PLIPA2E120pp)
   H2O + Phosphatidylethanolamine (didodecanoyl, n-C12:0) => 1-Acyl-sn-glycero-3-phosphoethanolamine (n-C12:0) + Dodecanoate (n-C12:0) + H+  (periplasm)

90. Lysophospholipase L1 (2-acylglycerophosphoethanolamine, n-C12:0) (periplasm) (LPLIPAL1E120pp)
   1-Acyl-sn-glycero-3-phosphoethanolamine (n-C12:0) + H2O => Dodecanoate (n-C12:0) + Sn-Glycero-3-phosphoethanolamine + H+  (periplasm)
   Genes: YP_001255396.1

91. Phospholipase A2 (phosphatidylethanolamine, n-C14:0) (periplasm) (PLIPA2E140pp)
   H2O + Phosphatidylethanolamine (ditetradecanoyl, n-C14:0) => 1-Acyl-sn-glycero-3-phosphoethanolamine (n-C14:0) + H+ + Tetradecanoate (n-C14:0)  (periplasm)

92. Lysophospholipase L1 (2-acylglycerophosphoethanolamine, n-C14:0) (periplasm) (LPLIPAL1E140pp)
   1-Acyl-sn-glycero-3-phosphoethanolamine (n-C14:0) + H2O => Sn-Glycero-3-phosphoethanolamine + H+ + Tetradecanoate (n-C14:0)  (periplasm)
   Genes: YP_001255396.1

93. Phospholipase A2 (phosphatidylethanolamine, n-C18:1) (periplasm) (PLIPA2E181pp)
   H2O + Phosphatidylethanolamine (dioctadec-11-enoyl, n-C18:1) => 1-Acyl-sn-glycero-3-phosphoethanolamine (n-C18:1) + H+ + Octadecenoate (n-C18:1)  (periplasm)

94. Lysophospholipase L1 (2-acylglycerophosphoethanolamine, n-C18:1) (periplasm) (LPLIPAL1E181pp)
   1-Acyl-sn-glycero-3-phosphoethanolamine (n-C18:1) + H2O => Sn-Glycero-3-phosphoethanolamine + H+ + Octadecenoate (n-C18:1)  (periplasm)
   Genes: YP_001255396.1

95. Sulfite reductase (SO3R)
   5 H+ + 3 NADH + Sulfite => 3 H2O + Hydrogen sulfide + 3 NAD+  (cytosol)